Galactose metabolism in an organism or community that the file does not name
Subsystem of SRR9222073.asm1 (Gibbons-Lab/2021_microbiome_course_data), a genome-scale metabolic model of an organism or community that the file does not name. It holds 7 reactions and 8 genes.
The model file names no subsystems; reactions are grouped by the subsystem or pathway that their identifiers have in BiGG, VMH, KEGG or MetaCyc, so a group may be only a fragment of its pathway.

reaction | equation | compartment | EC | gene rule | PMID
GAL6PI: Galactose-6-phosphate isomerase | D-Galactose 6-phosphate <=> D-Tagatose 6-phosphate | cytosol | - | k79_133_5 | -
CT6PT | CTP + D-Tagatose 6-phosphate => CDP + H+ + D-Tagatose 1,6-biphosphate | cytosol | - | k79_97_84 | -
IT6PT | ITP + D-Tagatose 6-phosphate => H+ + IDP + D-Tagatose 1,6-biphosphate | cytosol | - | k79_133_29 or k79_80_31 | -
UT6PT | D-Tagatose 6-phosphate + UTP => H+ + D-Tagatose 1,6-biphosphate + UDP | cytosol | - | k79_97_84 | -
GALM2: Aldose 1-epimerase (galactose) | Beta D-Galactose => D-Galactose | cytosol | 5.1.3.3 | k79_2_8 or k79_56_52 | -
GALT: Galactose 1 phosphate uridylyltransferase | Alpha-D-Galactose 1-phosphate + H+ + UTP <=> Diphosphate + UDPgalactose | cytosol | 2.7.7.10, 2.7.7.64 | k79_56_49 | -
RAFGH: Raffinose galactohydrolase | H2O + Raffinose => D-Galactose + Sucrose | cytosol | 3.2.1.22 | k79_23_97 | -